A KEGG organism pathway
Organism: Streptococcus agalactiae GD201008-001 (serotype Ia) (Prokaryotes > Bacteria > Bacilli > Streptococcus)
The steps and any description are KEGG's general ones. This genome's genes are matched to them by orthology.

[Reaction sequence 1 (genes listed for only part of it)]
Step 1: D-Galactose <=> alpha-D-Galactose (R10619, EC 5.1.3.3). Catalysed by aldose 1-epimerase: A964_0467.
Step 2: alpha-D-Galactose => alpha-D-Galactose 1-phosphate. Reaction R01092. No gene is listed for this step.
Step 3: alpha-D-Galactose 1-phosphate + UDP-glucose <=> UDP-alpha-D-galactose + D-Glucose 1-phosphate. UDP-glucose + alpha-D-Galactose 1-phosphate <=> D-Glucose 1-phosphate + UDP-alpha-D-galactose (R00955, EC 2.7.7.12). Catalysed by UDPglucose--hexose-1-phosphate uridylyltransferase: galT (A964_0465).
Step 4: UDP-alpha-D-galactose <=> UDP-glucose. UDP-glucose <=> UDP-alpha-D-galactose (R00291, EC 5.1.3.2). Catalysed by UDP-glucose 4-epimerase: galE (A964_0466), galE (A964_1782).

[Further reactions]
  D-Tagatose 6-phosphate <=> D-Tagatose 1,6-bisphosphate. D-Tagatose 6-phosphate + ATP <=> D-Tagatose 1,6-bisphosphate + ADP (R03236, EC 2.7.1.11, 2.7.1.144). Catalysed by 6-phosphofructokinase 1: pfk (A964_0919); tagatose 6-phosphate kinase: lacC (A964_1788).
  D-Tagatose 1,6-bisphosphate <=> Glycerone phosphate + D-Glyceraldehyde 3-phosphate (R01069, EC 4.1.2.40). Catalysed by tagatose 1,6-diphosphate aldolase: lacD (A964_1787).
  D-Tagatose 6-phosphate <=> D-Tagatose 1,6-bisphosphate. CTP + D-Tagatose 6-phosphate <=> CDP + D-Tagatose 1,6-bisphosphate (R03237, EC 2.7.1.11). Catalysed by 6-phosphofructokinase 1: pfk.
  D-Tagatose 6-phosphate <=> D-Tagatose 1,6-bisphosphate. UTP + D-Tagatose 6-phosphate <=> UDP + D-Tagatose 1,6-bisphosphate (R03238, EC 2.7.1.11). Catalysed by 6-phosphofructokinase 1: pfk.
  D-Tagatose 6-phosphate <=> D-Tagatose 1,6-bisphosphate. ITP + D-Tagatose 6-phosphate <=> IDP + D-Tagatose 1,6-bisphosphate (R03239, EC 2.7.1.11). Catalysed by 6-phosphofructokinase 1: pfk.
  Galactitol => Galactitol 1-phosphate. Galactitol + Protein N(pi)-phospho-L-histidine <=> Galactitol 1-phosphate + Protein histidine (R05570, EC 2.7.1.200). Catalysed by galactitol PTS system EIIA component: gatA (A964_0451), gatA (A964_0455); galactitol PTS system EIIB component: gatB (A964_0452), gatB (A964_0457); galactitol PTS system EIIC component: gatC (A964_0453), gatC (A964_0456), gatC (A964_1725).
  alpha-D-Glucose <=> alpha-D-Glucose 6-phosphate. ATP + alpha-D-Glucose <=> ADP + alpha-D-Glucose 6-phosphate (R01786, EC 2.7.1.2). Catalysed by glucokinase: glk (A964_0501).
  D-Galactose 6-phosphate <=> D-Tagatose 6-phosphate (R03240, EC 5.3.1.26). Catalysed by galactose-6-phosphate isomerase: lacB (A964_1789), suhB (A964_1790).
  alpha-D-Galactosyl-(1->3)-1D-myo-inositol <=> D-Galactose + myo-Inositol. alpha-D-Galactosyl-(1->3)-1D-myo-inositol + H2O <=> myo-Inositol + D-Galactose (R01194, EC 3.2.1.22). Catalysed by alpha-galactosidase: rafA (A964_0462).
  Raffinose => Sucrose. Raffinose + H2O <=> D-Galactose + Sucrose (R01103, EC 3.2.1.22). Catalysed by alpha-galactosidase: rafA.
  Sucrose => D-Glucose + D-Fructose. Sucrose + H2O <=> D-Fructose + D-Glucose (R00801, EC 3.2.1.26). Catalysed by beta-fructofuranosidase: sacA (A964_1595).
  Raffinose => Melibiose. Raffinose + H2O <=> Melibiose + D-Fructose (R02410, EC 3.2.1.26). Catalysed by beta-fructofuranosidase: sacA.
  Melibiose => D-Galactose + D-Glucose. Melibiose + H2O <=> D-Galactose + D-Glucose (R01101, EC 3.2.1.22). Catalysed by alpha-galactosidase: rafA.
  Stachyose => D-Galactose + Raffinose. Stachyose + H2O <=> Raffinose + D-Galactose (R03634, EC 3.2.1.22). Catalysed by alpha-galactosidase: rafA.
  Stachyose => D-Gal alpha 1->6D-Gal alpha 1->6D-Glucose. Stachyose + H2O <=> D-Gal alpha 1->6D-Gal alpha 1->6D-Glucose + D-Fructose (R03635, EC 3.2.1.26). Catalysed by beta-fructofuranosidase: sacA.
  D-Gal alpha 1->6D-Gal alpha 1->6D-Glucose => Melibiose + D-Galactose. D-Gal alpha 1->6D-Gal alpha 1->6D-Glucose + H2O <=> D-Galactose + Melibiose (R05549, EC 3.2.1.22). Catalysed by alpha-galactosidase: rafA.
  D-Glucose 1-phosphate <=> UDP-glucose. UTP + D-Glucose 1-phosphate <=> Diphosphate + UDP-glucose (R00289, EC 2.7.7.9). Catalysed by UTP--glucose-1-phosphate uridylyltransferase: galU (A964_0412).
  D-Glucose 1-phosphate <=> alpha-D-Glucose 6-phosphate (R00959, EC 5.4.2.2). Catalysed by phosphoglucomutase: manB (A964_0524), pgm (A964_1041).
  3-beta-D-Galactosyl-sn-glycerol <=> Glycerol + D-Galactose. 3-beta-D-Galactosyl-sn-glycerol + H2O <=> D-Galactose + Glycerol (R01104, EC 3.2.1.22). Catalysed by alpha-galactosidase: rafA.
  Epimelibiose <=> D-Mannose + D-Galactose. Epimelibiose + H2O <=> D-Mannose + D-Galactose (R01329, EC 3.2.1.22). Catalysed by alpha-galactosidase: rafA.
  Melibiitol <=> D-Sorbitol + D-Galactose. Melibiitol + H2O <=> D-Sorbitol + D-Galactose (R02926, EC 3.2.1.22). Catalysed by alpha-galactosidase: rafA.

The pathway described above: Galactose metabolism - Streptococcus agalactiae GD201008-001 (serotype Ia)
KEGG pathway sgc00052
Class: Metabolism > Carbohydrate metabolism
